Tetrahydrobiopterin metabolism in Salmonella enterica subsp enterica serovar Agona str SL483
Subsystem of AGORA2 Salmonella enterica subsp enterica serovar Agona str SL483, a genome-scale metabolic model of Salmonella enterica subsp enterica serovar Agona str SL483, version 2.01. It holds 3 reactions and 2 genes.

reaction | equation | compartment | EC | gene rule | PMID
6, 7-Dihydropteridine Reductase | 6,7-dihydrobiopterin + H+ + NADH → NAD+ + 5,6,7,8-tetrahydrobiopterin | cytosol | 1.5.1.34 | SEAG_RS03150 | -
GTP Cyclohydrolase I | GTP + H2O → 7,8-dihydroneopterin 3-triphosphate(4-) + Formate + H+ | cytosol | 3.5.4.16 | 454166.8.2288_1.peg | -
NADPH:6, 7-Dihydropteridine Oxidoreductase Ec:1.5.1.34 | 6,7-dihydrobiopterin + H+ + NADPH → NADP+ + 5,6,7,8-tetrahydrobiopterin | cytosol | - | SEAG_RS03150 | -

Genes: SEAG_RS03150, 454166.8.2288_1.peg